Organism: Homo sapiens
Category: Metabolic

Reactions
1. NADH + Dihydroxyacetone phosphate + Hydrogen Ion => NAD + Glycerol 3-phosphate; catalyst: Glycerol-3-phosphate dehydrogenase [NAD(+)], cytoplasmic (GPD1)
2. Eicosanoyl-CoA + Glycerol 3-phosphate => Coenzyme A + LPA(20:0/0:0); catalyst: Glycerol-3-phosphate acyltransferase 1, mitochondrial (GPAM)
3. LPA(20:0/0:0) + Palmitoleyl-CoA => Coenzyme A + PA(20:0/16:1(9Z)); catalyst: 1-acyl-sn-glycerol-3-phosphate acyltransferase alpha (AGPAT1)
4. PA(20:0/16:1(9Z)) + Water => DG(20:0/16:1(9Z)/0:0) + Phosphate; catalyst: Phosphatidate phosphatase LPIN1 (LPIN1)
5. Clupanodonoyl-CoA + DG(20:0/16:1(9Z)/0:0) => Coenzyme A + TG(20:0/16:1(9Z)/22:5(7Z,10Z,13Z,16Z,19Z)); catalyst: Diacylglycerol O-acyltransferase 1 (DGAT1)

Linked pathways
Glycolysis via Dihydroxyacetone phosphate

Proteins
Glycerol-3-phosphate acyltransferase 1, mitochondrial (GPAM, Q9HCL2); Glycerol-3-phosphate dehydrogenase [NAD(+)], cytoplasmic (GPD1, P21695); 1-acyl-sn-glycerol-3-phosphate acyltransferase alpha (AGPAT1, Q99943); Diacylglycerol O-acyltransferase 1 (DGAT1, O75907); Phosphatidate phosphatase LPIN1 (LPIN1, Q14693)

Metabolites
Clupanodonoyl-CoA; Coenzyme A; DG(20:0/16:1(9Z)/0:0); Dihydroxyacetone phosphate; Eicosanoyl-CoA; Glycerol 3-phosphate; Hydrogen Ion; LPA(20:0/0:0); NAD; NADH; PA(20:0/16:1(9Z)); Palmitoleyl-CoA; Phosphate; TG(20:0/16:1(9Z)/22:5(7Z,10Z,13Z,16Z,19Z)); Water

Summary
A triglyceride (TG, triacylglycerol, TAG, or triacylglyceride) is an ester derived from glycerol and three fatty acids. Triglycerides are the main constituents of body fat in humans and other animals, as well as vegetable fat. They are also present in the blood to enable the bidirectional transference of adipose fat and blood glucose from the liver, and are a major component of human skin oils. (Wikipedia) De novo biosynthesis of triglycerides is also known as the phosphatidic acid pathway, and it is mainly associated with the liver and adipose tissue. All membrane-localized enzymes are coloured dark green in the image. First, dihydroxyacetone phosphate (or glycerone phosphate) from glycolysis is used by the cytosolic enzyme glycerol-3-phosphate dehydrogenase [NAD(+)] to synthesize sn-glycerol 3-phosphate. Second, the mitochondrial outer membrane enzyme glycerol-3-phosphate acyltransferase esterifies an acyl-group to the sn-1 position of sn-glycerol 3-phosphate to form 1-acyl-sn-glycerol 3-phosphate (lysophosphatidic acid or LPA). The next three steps are localized to the endoplasmic reticulum membrane. The enzyme 1-acyl-sn-glycerol-3-phosphate acyltransferase converts LPA into phosphatidic acid (1,2-diacyl-sn-glycerol 3-phosphate) by esterifying an acyl-group to the sn-2 position of the glycerol backbone. Next, magnesium-dependent phosphatidate phosphatase catalyzes the conversion of phosphatidic acid into diacylglycerol. Last, the enzyme diacylglycerol O-acyltransferase synthesizes triacylglycerol from diacylglycerol and a fatty acyl-CoA.

References
PMID 18238778, PMID 21873652, PMID 16214399, PMID 8944226, PMID 24549054, PMID 7772607, PMID 14702039, PMID 17974005

Pathway: De Novo Triacylglycerol Biosynthesis TG(20:0/16:1(9Z)/22:5(7Z,10Z,13Z,16Z,19Z)) (SMP0019065, PW019940)